KBase model GCF_000023125.1: Fatty acid elongation
Organism: Dyadobacter fermentans DSM 18053
18 reactions and 5 genes.
The model file names no subsystems; reactions are grouped by the subsystem or pathway that their identifiers have in BiGG, VMH, KEGG or MetaCyc, so a group may be only a fragment of its pathway.

1. (S)-3-Hydroxyhexadecanoyl-CoA:NAD+ oxidoreductase, EC 1.1.1.211, 1.1.1.35
   NAD + (S)-3-Hydroxyhexadecanoyl-CoA <=> NADH + H+ + 3-Oxopalmitoyl-CoA  (cytosol)
   Genes: DFER_RS23215 and DFER_RS17485
   KEGG R04737

2. myristoyl-CoA:acetylCoA C-myristoyltransferase, EC 2.3.1.155, 2.3.1.16
   Acetyl-CoA + Myristoyl-CoA <=> CoA + 3-Oxopalmitoyl-CoA  (cytosol)
   Genes: DFER_RS17625
   KEGG R03991

3. Hexanoyl-CoA:acetyl-CoA C-acyltransferase, EC 2.3.1.16
   Acetyl-CoA + Hexanoyl-CoA <=> CoA + 3-Oxooctanoyl-CoA  (cytosol)
   Genes: DFER_RS17625
   KEGG R04747

4. (S)-Hydroxyoctanoyl-CoA:NAD+ oxidoreductase, EC 1.1.1.211, 1.1.1.35
   NAD + (S)-Hydroxyoctanoyl-CoA <=> NADH + H+ + 3-Oxooctanoyl-CoA  (cytosol)
   Genes: DFER_RS23215 and DFER_RS17485
   KEGG R04745

5. (S)-Hydroxydecanoyl-CoA hydro-lyase, EC 4.2.1.17, 4.2.1.74
   (S)-Hydroxydecanoyl-CoA <=> H2O + (2E)-Decenoyl-CoA  (cytosol)
   Genes: DFER_RS21000
   KEGG R04744

6. (S)-3-Hydroxydodecanoyl-CoA hydro-lyase, EC 4.2.1.17, 4.2.1.74
   (S)-3-Hydroxydodecanoyl-CoA <=> H2O + (2E)-Dodecenoyl-CoA  (cytosol)
   Genes: DFER_RS21000
   KEGG R04170

7. (S)-3-Hydroxytetradecanoyl-CoA:NAD+ oxidoreductase, EC 1.1.1.211, 1.1.1.35
   NAD + (S)-3-Hydroxytetradecanoyl-CoA <=> NADH + H+ + 3-Oxotetradecanoyl-CoA  (cytosol)
   Genes: DFER_RS23215 and DFER_RS17485
   KEGG R04739

8. Lauroyl-CoA:acetyl-CoA C-acyltransferase, EC 2.3.1.16
   Acetyl-CoA + Lauroyl-CoA <=> CoA + 3-Oxotetradecanoyl-CoA  (cytosol)
   Genes: DFER_RS17625
   KEGG R03858

9. (S)-3-Hydroxyhexadecanoyl-CoA hydro-lyase, EC 4.2.1.17, 4.2.1.74
   (S)-3-Hydroxyhexadecanoyl-CoA <=> H2O + (2E)-Hexadecenoyl-CoA  (cytosol)
   Genes: DFER_RS21000
   KEGG R04738

10. (S)-Hydroxydecanoyl-CoA:NAD+ oxidoreductase, EC 1.1.1.211, 1.1.1.35
   NAD + (S)-Hydroxydecanoyl-CoA <=> NADH + H+ + 3-Oxodecanoyl-CoA  (cytosol)
   Genes: DFER_RS23215 and DFER_RS17485
   KEGG R04743

11. Octanoyl-CoA:acetyl-CoA C-acyltransferase, EC 2.3.1.16
   Acetyl-CoA + Octanoyl-CoA <=> CoA + 3-Oxodecanoyl-CoA  (cytosol)
   Genes: DFER_RS17625
   KEGG R03778

12. (S)-Hydroxyoctanoyl-CoA hydro-lyase, EC 4.2.1.17, 4.2.1.74
   (S)-Hydroxyoctanoyl-CoA <=> H2O + (2E)-Octenoyl-CoA  (cytosol)
   Genes: DFER_RS21000
   KEGG R04746

13. Decanoyl-CoA:acetyl-CoA C-acyltransferase, EC 2.3.1.16
   Acetyl-CoA + Decanoyl-CoA <=> CoA + 3-Oxododecanoyl-CoA  (cytosol)
   Genes: DFER_RS17625
   KEGG R04742

14. (S)-3-Hydroxydodecanoyl-CoA:NAD+ oxidoreductase, EC 1.1.1.211, 1.1.1.35
   NAD + (S)-3-Hydroxydodecanoyl-CoA <=> NADH + H+ + 3-Oxododecanoyl-CoA  (cytosol)
   Genes: DFER_RS23215 and DFER_RS17485
   KEGG R04741

15. (S)-Hydroxyhexanoyl-CoA:NAD+ oxidoreductase, EC 1.1.1.211, 1.1.1.35
   NAD + (S)-Hydroxyhexanoyl-CoA <=> NADH + H+ + 3-Oxohexanoyl-CoA  (cytosol)
   Genes: DFER_RS23215 and DFER_RS17485
   KEGG R04748

16. butanoyl-CoA:acetyl-CoA C-butanoyltransferase, EC 2.3.1.16, 2.3.1.9
   Acetyl-CoA + Butyryl-CoA <=> CoA + 3-Oxohexanoyl-CoA  (cytosol)
   Genes: DFER_RS17625 or (DFER_RS11985 and DFER_RS17625)
   KEGG R01177

17. (S)-3-Hydroxytetradecanoyl-CoA hydro-lyase, EC 4.2.1.17, 4.2.1.74
   (S)-3-Hydroxytetradecanoyl-CoA <=> H2O + (2E)-Tetradecenoyl-CoA  (cytosol)
   Genes: DFER_RS21000
   KEGG R04740

18. (S)-Hydroxyhexanoyl-CoA hydro-lyase, EC 4.2.1.-, 4.2.1.17, 4.2.1.74
   (S)-Hydroxyhexanoyl-CoA => H2O + (2E)-Hexenoyl-CoA  (cytosol)
   KEGG R04749